# Cardiolipin Biosynthesis CL(10:0/14:1(11Z)/20:1(11Z)/26:0) (SMP0003652, PW004450)

Organism: Saccharomyces cerevisiae
Category: Metabolite Pathway / Metabolic

## Reactions and transport
1. Hydrogen Ion + Glycerone phosphate + NADPH => NADP + Glycerol 3-phosphate
2. (2E)-Hexadecenoyl-CoA + Glycerol 3-phosphate => Coenzyme A + 1-palmitoylglycerol 3-phosphate; enzyme: Glycerol-3-phosphate O-acyltransferase (GPT2, SCT1)
3. Palmityl-CoA + 1-palmitoylglycerol 3-phosphate => Coenzyme A + PA(10:0/14:1(11Z)); enzyme: oleoyl-CoA: lysophosphatidate acyltransferase (LOA1, ALE1, TGL4, SLC1, TGL5)
4. Transport: PA(10:0/14:1(11Z)) [Endoplasmic Reticulum] => PA(10:0/14:1(11Z)) [Mitochondrial Outer Membrane]; transporter: ERMES COMPLEX (MMM1, MDM12, MDM10, MDM34)
5. Transport: PA(10:0/14:1(11Z)) [Mitochondrial Outer Membrane] => PA(10:0/14:1(11Z)) [Inner Membrane]; transporter: Ups1/Mdm35p heterodimer (UPS1, MDM35)
6. Cytidine triphosphate + Hydrogen Ion + PA(10:0/14:1(11Z)) => CDP-DG(10:0/14:1(11Z)) + Pyrophosphate; enzyme: Phosphatidate cytidylyltransferase (CDS1, TAM41); EC 2.7.7.41
7. CDP-DG(10:0/14:1(11Z)) + Glycerol 3-phosphate => Cytidine monophosphate + PGP(16:0/16:0) + Hydrogen Ion; enzyme: CDP-diacylglycerol--glycerol-3-phosphate 3-phosphatidyltransferase (PGS1); EC 2.7.8.5
8. Water + PGP(16:0/16:0) => PG(16:0/16:0) + Phosphate; enzyme: Phosphatidylglycerophosphatase GEP4, mitochondrial (GEP4); EC 3.1.3.27
9. PG(16:0/16:0) + CDP-DG(20:1(11Z)/26:0) => Cytidine monophosphate + Hydrogen Ion + CL(10:0/14:1(11Z)/20:1(11Z)/26:0); enzyme: Cardiolipin synthase (CMP-forming) (CRD1); EC 2.7.8.41
10. CL(10:0/14:1(11Z)/20:1(11Z)/26:0) => CL(10:0/14:1(11Z)/20:1(11Z)/26:0) (the change is not specified)
11. CL(10:0/14:1(11Z)/20:1(11Z)/26:0) => 1-MLCL(0:0/16:0/16:0/16:0); enzyme: lipase Cldp1 (CENPK1137D_3078)
12. 1-MLCL(0:0/16:0/16:0/16:0) => 2-MLCL(16:0/16:0/16:0/0:0)
13. 2-MLCL(16:0/16:0/16:0/0:0) => 2-MLCL(16:0/16:0/16:0/0:0) (the change is not specified)
14. 2-MLCL(16:0/16:0/16:0/0:0) => CL(10:0/14:1(11Z)/20:1(11Z)/26:0); enzyme: transacylase Taz1p (CENPK1137D_1833)

## Proteins
Glycerol-3-phosphate O-acyltransferase 2 (GPT2, P36148); Glycerol-3-phosphate O-acyltransferase 1 (SCT1, P32784); acyl-CoA:lyso-phospholipid acyltransferase (ALE1, Q08548); Probable 1-acyl-sn-glycerol-3-phosphate acyltransferase (SLC1, P33333); Lipase 4 (TGL4, P36165); Lysophosphatidic acid:oleoyl-CoA acyltransferase 1 (LOA1, Q06508); Lipase 5 (TGL5, Q12043); CDP-diacylglycerol--glycerol-3-phosphate 3-phosphatidyltransferase (PGS1, P25578); Phosphatidate cytidylyltransferase, mitochondrial (TAM41, P53230); Phosphatidylglycerophosphatase GEP4, mitochondrial (GEP4, P38812); Protein UPS1, mitochondrial (UPS1, Q05776); Mitochondrial distribution and morphology protein 34 (MDM34, P53083); Phosphatidate cytidylyltransferase (CDS1, P38221); Mitochondrial distribution and morphology protein 35 (MDM35, O60200); Maintenance of mitochondrial morphology protein 1 (MMM1, P41800); Mitochondrial distribution and morphology protein 10 (MDM10, P18409); Mitochondrial distribution and morphology protein 12 (MDM12, Q92328); Cardiolipin synthase (CMP-forming) (CRD1, Q07560); lipase Cldp1 (CENPK1137D_3078, N1P9W4); transacylase Taz1p (CENPK1137D_1833, N1NWI7)

## Metabolites
(2E)-Hexadecenoyl-CoA; 1-MLCL(0:0/16:0/16:0/16:0); 1-palmitoylglycerol 3-phosphate; 2-MLCL(16:0/16:0/16:0/0:0); CDP-DG(10:0/14:1(11Z)); CDP-DG(20:1(11Z)/26:0); CL(10:0/14:1(11Z)/20:1(11Z)/26:0); Coenzyme A; Cytidine monophosphate; Cytidine triphosphate; Glycerol 3-phosphate; Glycerone phosphate; Hydrogen Ion; NADP; NADPH; PA(10:0/14:1(11Z)); PG(16:0/16:0); PGP(16:0/16:0); Palmityl-CoA; Phosphate; Pyrophosphate; Water

## Description
The biosynthesis of cardiolipin (CL) begins in the endoplasmic reticulum. Glycerone phosphate interacts with an NADPH resulting in the release of NADP and glycerol 3-phosphate. Glycerol 3-phosphate reacts with glycerol-3-phosphate O-acyltransferase resulting in the release of 1-acyl-sn-glycerol 3-phosphate (lysophosphatidic acid or LysoPA). The resulting compound reacts with an acyl-CoA via lysophosphatidate acyltransferase, resulting in the release of a phosphatidic acid (PA or 1,2-diacyl-sn-glycerol 3-phosphate). Phosphatidic acid is transported to the mitochondrial outer membrane. Once in, it gets transported into the mitochondrial inner membrane. The phosphatidic acid reacts with cytidine triphosphate through a phosphatidate cytidyltransferase resulting in the release of a CDP-diacylglycerol (CDP-DG). The resulting compound reacts with a glycerol 3-phosphate through a CDP-diacylglycerol-glycerol-3-phosphate 3-phosphatidyltransferase resulting in the release of cytidine monophosphate and phosphatidylglycerophosphate (PGP). PGP reacts with phosphatidylglycerophosphatase GEP4 resulting in the release of phosphatidylglycerol (PG). PG reacts with a CDP-DG through a cardiolipin synthase resulting in the release of CL and cytidine monophosphate. Cardiolipin remodelling begins with the removal of an acyl chain to form 1-monolysocardiolipin (1-MLCL) via the lipase Cld1p. This is followed by the enzyme Taz1p transferring an acyl chain from a phospholipid (e.g. phosphatidylcholine) to reform cardiolipin.

## References
PMID 8196651, PMID 7961476, PMID 15210723, PMID 7476212, PMID 8789261, PMID 9169874, PMID 11544256, PMID 8196765, PMID 24374639, PMID 7608137, PMID 1332308, PMID 8972579, PMID 8203164